One subsystem of BiGGr 562_45705, a genome-scale metabolic model of Escherichia coli (genome 562.45705): 150 reactions and 100 genes.
The model file names no subsystems; reactions are grouped by the subsystem or pathway that their identifiers have in BiGG, VMH, KEGG or MetaCyc, so a group may be only a fragment of its pathway.

- ADP-D-ribose(2-) + H2O => adenosine 5'-monophosphate(2-) + 2 hydron + D-ribofuranose 5-phosphate(2-) in the cytosol. ADPribose diphosphatase, encoded by OOMANIEK_00152 or OOMANIEK_05103. Rhea 10412.
- adenosine 5'-monophosphate(2-) + ITP(4-) <=> ADP(3-) + IDP(3-) in the cytosol. adentylate kinase (ITP), encoded by OOMANIEK_01840. Rhea 29867.
- ATP(4-) + dGDP(3-) <=> ADP(3-) + dGTP(4-) in the cytosol. nucleoside-diphosphate kinase (ATP:dGDP) (EC 2.7.4.6), encoded by OOMANIEK_01840 or OOMANIEK_04564. Rhea 27690.
- ATP(4-) + dUDP(3-) <=> ADP(3-) + dUTP(4-) in the cytosol. nucleoside-diphosphate kinase (ATP:dUDP) (EC 2.7.4.6), encoded by OOMANIEK_01840 or OOMANIEK_04564. Rhea 28582.
- ATP(4-) + dADP(3-) <=> ADP(3-) + dATP(4-) in the cytosol. nucleoside-diphosphate kinase (ATP:dADP) (EC 2.7.4.6), encoded by OOMANIEK_01840 or OOMANIEK_04564. Rhea 27674.
- Reduced thioredoxin + ADP(3-) => Oxidized thioredoxin + dADP(3-) + H2O in the cytosol. Ribonucleoside-diphosphate reductase (ADP), encoded by (OOMANIEK_04629 and (OOMANIEK_04188 and OOMANIEK_04189)) or (OOMANIEK_00494 and (OOMANIEK_04188 and OOMANIEK_04189)).
- ATP(4-) + 2'-deoxyadenosine 5'-monophosphate(2-) <=> ADP(3-) + dADP(3-) in the cytosol. deoxyadenylate kinase (EC 2.7.4.11, 2.7.4.13, 2.7.4.3), encoded by OOMANIEK_01840. Rhea 23100.
- ATP(4-) + uridine 5'-monophosphate(2-) <=> ADP(3-) + UDP(3-) in the cytosol. UMP kinase (EC 2.7.4.14, 2.7.4.22, 2.7.4.4), encoded by OOMANIEK_02407 or OOMANIEK_01485. Rhea 24400.
- ATP(4-) + dCDP(3-) <=> ADP(3-) + dCTP(4-) in the cytosol. nucleoside-diphosphate kinase (ATP:dCDP) (EC 2.7.4.6), encoded by OOMANIEK_01840 or OOMANIEK_04564. Rhea 27678.
- adenosine 5'-monophosphate(2-) + ATP(4-) <=> 2 ADP(3-) in the cytosol. adenylate kinase (EC 2.7.4.3), encoded by OOMANIEK_01840. Rhea 12973.
- ATP(4-) + UDP(3-) <=> ADP(3-) + UTP(4-) in the cytosol. nucleoside-diphosphate kinase (ATP:UDP) (EC 2.7.4.6), encoded by OOMANIEK_01840 or OOMANIEK_04564. Rhea 25098.
- ATP(4-) + CDP(3-) <=> ADP(3-) + CTP(4-) in the cytosol. nucleoside-diphosphate kinase (ATP:CDP) (EC 2.7.4.6), encoded by OOMANIEK_04564 or OOMANIEK_01840. Rhea 25237.
- ATP(4-) + dTDP(3-) <=> ADP(3-) + dTTP(4-) in the cytosol. nucleoside-diphosphate kinase (ATP:dTDP) (EC 2.7.4.6), encoded by OOMANIEK_01840 or OOMANIEK_04564. Rhea 27682.
- ATP(4-) + 2'-deoxyguanosine 5'-monophosphate(2-) <=> ADP(3-) + dGDP(3-) in the cytosol. deoxyguanylate kinase (dGMP:ATP) (EC 2.7.4.12, 2.7.4.13, 2.7.4.8), encoded by OOMANIEK_00632. Rhea 12697.
- ATP(4-) + dTMP(2-) <=> ADP(3-) + dTDP(3-) in the cytosol. dTMP kinase (EC 2.7.4.12, 2.7.4.13, 2.7.4.9), encoded by OOMANIEK_02648. Rhea 13517.
- ATP(4-) + GDP(3-) <=> ADP(3-) + GTP(4-) in the cytosol. nucleoside-diphosphate kinase (ATP:GDP) (EC 2.7.4.6), encoded by OOMANIEK_01840 or OOMANIEK_04564. Rhea 27686.
- adenosine 5'-monophosphate(2-) + GTP(4-) <=> ADP(3-) + GDP(3-) in the cytosol. adentylate kinase (GTP) (EC 2.7.4.10, 2.7.4.4), encoded by OOMANIEK_01840. Rhea 29863.
- ATP(4-) + cytidine 5'-monophosphate(2-) <=> ADP(3-) + CDP(3-) in the cytosol. cytidylate kinase (CMP) (EC 2.7.4.14, 2.7.4.25), encoded by OOMANIEK_02407. Rhea 11600.
- ATP(4-) + 2'-deoxycytosine 5'-monophosphate(2-) <=> ADP(3-) + dCDP(3-) in the cytosol. cytidylate kinase (dCMP) (EC 2.7.4.13, 2.7.4.14, 2.7.4.25), encoded by OOMANIEK_02407. Rhea 25094.
- ATP(4-) + guanosine 5'-monophosphate(2-) <=> ADP(3-) + GDP(3-) in the cytosol. guanylate kinase (GMP:ATP) (EC 2.7.4.8), encoded by OOMANIEK_00632. Rhea 20780.
- Glutaredoxin (reduced) + ADP(3-) => Glutaredoxin (oxidized) + dADP(3-) + H2O in the cytosol. Ribonucleoside-diphosphate reductase (ADP) (glutaredoxin), encoded by ((OOMANIEK_04702 and OOMANIEK_04703) and OOMANIEK_02615) or ((OOMANIEK_04702 and OOMANIEK_04703) and OOMANIEK_00667) or (OOMANIEK_02347 and (OOMANIEK_04702 and OOMANIEK_04703)) or ((OOMANIEK_04702 and OOMANIEK_04703) and OOMANIEK_03432).
- GDP(3-) + H2O => guanosine 5'-monophosphate(2-) + hydron + phosphate in the cytosol. nucleoside-diphosphatase (GDP) (EC 3.6.1.42, 3.6.1.5, 3.6.1.6), encoded by OOMANIEK_02769 or OOMANIEK_00663. Rhea 22156.
- guanosine 5'-monophosphate(2-) + H2O => guanosine + phosphate in the cytosol. 5'-nucleotidase (GMP) (EC 3.1.3.5), encoded by OOMANIEK_04780 or OOMANIEK_00154 or OOMANIEK_02089. Rhea 27714.
- guanosine + phosphate <=> guanine + alpha-D-ribose 1-phosphate(2-) in the cytosol. purine-nucleoside phosphorylase (Guanosine) (EC 2.4.2.1, 2.4.2.15), encoded by OOMANIEK_04453 or OOMANIEK_01300. Rhea 13233.
- guanine + H2O + hydron => ammonium + 7H-xanthine in the cytosol. guanine deaminase (EC 3.5.4.3), encoded by OOMANIEK_04938.
- 5-O-phosphonato-alpha-D-ribofuranosyl diphosphate(5-) + 7H-xanthine => diphosphate(3-) + 5'-xanthylate(2-) in the cytosol. xanthine phosphoribosyltransferase (EC 2.4.2.22, 2.4.2.8), encoded by OOMANIEK_01620.
- ATP(4-) + hydron + nicotinate D-ribonucleotide(2-) <=> deamido-NAD(2-) + diphosphate(3-) in the cytosol. nicotinate-nucleotide adenylyltransferase (EC 2.7.7.1, 2.7.7.18), encoded by OOMANIEK_02057. Rhea 22860.
- H2O + 5'-xanthylate(2-) => phosphate + xanthosine in the cytosol. 5'-nucleotidase (XMP) (EC 3.1.3.5), encoded by OOMANIEK_04780. Rhea 28530.
- phosphate + xanthosine <=> alpha-D-ribose 1-phosphate(2-) + 7H-xanthine in the cytosol. purine-nucleoside phosphorylase (Xanthosine) (EC 2.4.2.-, 2.4.2.1), encoded by OOMANIEK_04453.
- phosphate + uridine <=> alpha-D-ribose 1-phosphate(2-) + uracil in the cytosol. pyrimidine-nucleoside phosphorylase (uracil) (EC 2.4.2.2, 2.4.2.3), encoded by OOMANIEK_00438. Rhea 24388.
- adenosine + phosphate <=> adenine + alpha-D-ribose 1-phosphate(2-) in the cytosol. purine-nucleoside phosphorylase (Adenosine) (EC 2.4.2.1), encoded by OOMANIEK_01300. Rhea 27642.
- 2'-deoxyadenosine + phosphate <=> 2-deoxy-alpha-D-ribose 1-phosphate(2-) + adenine in the cytosol. purine-nucleoside phosphorylase (Deoxyadenosine), encoded by OOMANIEK_01300. Rhea 27742.
- 2'-deoxyuridine + phosphate <=> 2-deoxy-alpha-D-ribose 1-phosphate(2-) + uracil in the cytosol. deoxyuridine phosphorylase, encoded by OOMANIEK_01298 or OOMANIEK_01300. Rhea 22824.
- phosphate + thymidine <=> 2-deoxy-alpha-D-ribose 1-phosphate(2-) + thymine in the cytosol. thymidine phosphorylase (EC 2.4.2.2, 2.4.2.4), encoded by OOMANIEK_01298. Rhea 16037.
- 2'-deoxyinosine + phosphate <=> 2-deoxy-alpha-D-ribose 1-phosphate(2-) + hypoxanthine in the cytosol. purine-nucleoside phosphorylase (Deoxyinosine) (EC 2.4.2.1, 2.4.2.4), encoded by OOMANIEK_01300 or OOMANIEK_04453. Rhea 27750.
- 2'-deoxyguanosine + phosphate <=> 2-deoxy-alpha-D-ribose 1-phosphate(2-) + guanine in the cytosol. purine-nucleoside phosphorylase (Deoxyguanosine) (EC 2.4.2.1, 2.4.2.4), encoded by OOMANIEK_04453 or OOMANIEK_01300. Rhea 27738.
- guanine + 5-O-phosphonato-alpha-D-ribofuranosyl diphosphate(5-) => guanosine 5'-monophosphate(2-) + diphosphate(3-) in the cytosol. guanine phosphoribosyltransferase (EC 2.4.2.22, 2.4.2.7, 2.4.2.8), encoded by OOMANIEK_01439 or OOMANIEK_01620. Rhea 25424.
- hypoxanthine + 5-O-phosphonato-alpha-D-ribofuranosyl diphosphate(5-) => IMP(2-) + diphosphate(3-) in the cytosol. hypoxanthine phosphoribosyltransferase (Hypoxanthine) (EC 2.4.2.8), encoded by OOMANIEK_01620 or OOMANIEK_01439. Rhea 17973.
- H2O + IMP(2-) => inosine + phosphate in the cytosol. 5'-nucleotidase (IMP) (EC 3.1.3.5, 3.1.3.99), encoded by OOMANIEK_04780 or OOMANIEK_00154. Rhea 27718.
- inosine + phosphate <=> hypoxanthine + alpha-D-ribose 1-phosphate(2-) in the cytosol. purine-nucleoside phosphorylase (Inosine) (EC 2.4.2.1, 2.4.2.15), encoded by OOMANIEK_04453 or OOMANIEK_01300. Rhea 27646.
- H2O + hypoxanthine + NAD(1-) => hydron + NADH(2-) + 7H-xanthine in the cytosol. hypoxanthine dehydrogenase (EC 1.17.1.4), encoded by OOMANIEK_04921 and OOMANIEK_04922 and OOMANIEK_04923.
- adenosine + H2O + hydron => inosine + ammonium in the cytosol. Adenosine deaminase (EC 3.5.4.4), encoded by OOMANIEK_03400. Rhea 24408.
- ATP(4-) + inosine => ADP(3-) + hydron + IMP(2-) in the cytosol. insosine kinase (EC 2.7.1.73), encoded by OOMANIEK_01843. Rhea 21140.
- 2'-deoxyadenosine + H2O + hydron => 2'-deoxyinosine + ammonium in the cytosol. Deoxyadenosine deaminase (EC 3.5.4.4), encoded by OOMANIEK_03400. Rhea 28190.
- adenine + H2O + hydron => hypoxanthine + ammonium in the cytosol. adenine deaminase (EC 3.5.4.2), encoded by OOMANIEK_00612. Rhea 23688.
- cytidine + H2O + hydron => ammonium + uridine in the cytosol. cytidine deaminase (EC 3.5.4.5), encoded by OOMANIEK_04040. Rhea 16069.
- ATP(4-) + uridine => ADP(3-) + hydron + uridine 5'-monophosphate(2-) in the cytosol. uridine kinase (ATP:Uridine), encoded by OOMANIEK_03963. Rhea 16825.
- 2'-deoxycytidine + H2O + hydron => 2'-deoxyuridine + ammonium in the cytosol. deoxycytidine deaminase (EC 3.5.4.5), encoded by OOMANIEK_04040. Rhea 13433.
- ATP(4-) + 2'-deoxyuridine => ADP(3-) + dUMP(2-) + hydron in the cytosol. deoxyuridine kinase (ATP:Deoxyuridine) (EC 2.7.1.145, 2.7.1.21), encoded by OOMANIEK_02854. Rhea 28206.
- dUMP(2-) + (6R)-5,10-methylenetetrahydrofolate(2-) => dihydrofolate(2-) + dTMP(2-) in the cytosol. thymidylate synthase (EC 2.1.1.45), encoded by OOMANIEK_04870. Rhea 12104.
- dTMP(2-) + H2O => phosphate + thymidine in the cytosol. 5'-nucleotidase (dTMP) (EC 3.1.3.35, 3.1.3.5, 3.1.3.89), encoded by OOMANIEK_04780 or OOMANIEK_01289 or OOMANIEK_04245. Rhea 11080.
- ATP(4-) + thymidine => ADP(3-) + dTMP(2-) + hydron in the cytosol. thymidine kinase (ATP:thymidine) (EC 2.7.1.145, 2.7.1.21), encoded by OOMANIEK_02854. Rhea 19129.
- dCTP(4-) + H2O + hydron => dUTP(4-) + ammonium in the cytosol. dCTP deaminase (EC 3.5.4.13), encoded by OOMANIEK_03962. Rhea 22680.
- dUTP(4-) + H2O => dUMP(2-) + hydron + diphosphate(3-) in the cytosol. dUTP diphosphatase (EC 3.6.1.-, 3.6.1.23, 3.6.1.9), encoded by OOMANIEK_00640 or OOMANIEK_04206. Rhea 10248.
- dUMP(2-) + H2O => 2'-deoxyuridine + phosphate in the cytosol. 5'-nucleotidase (dUMP) (EC 3.1.3.5, 3.1.3.89), encoded by OOMANIEK_04780 or OOMANIEK_01289 or OOMANIEK_04245. Rhea 29355.
- cytosine + H2O + hydron => ammonium + uracil in the cytosol. Cytosine deaminase (EC 3.5.4.1), encoded by OOMANIEK_01703. Rhea 20605.
- 5-O-phosphonato-alpha-D-ribofuranosyl diphosphate(5-) + uracil => diphosphate(3-) + uridine 5'-monophosphate(2-) in the cytosol. uracil phosphoribosyltransferase (EC 2.4.2.9), encoded by OOMANIEK_04543. Rhea 13017.
- H2O + uridine 5'-monophosphate(2-) => phosphate + uridine in the cytosol. 5'-nucleotidase (UMP) (EC 3.1.3.5), encoded by OOMANIEK_04780 or OOMANIEK_01289 or OOMANIEK_02089. Rhea 29359.
- GTP(4-) + uridine => GDP(3-) + hydron + uridine 5'-monophosphate(2-) in the cytosol. uridine kinase (GTP:Uridine) (EC 2.7.1.48), encoded by OOMANIEK_03963. Rhea 27650.
- Glutaredoxin (reduced) + GDP(3-) => Glutaredoxin (oxidized) + dGDP(3-) + H2O in the cytosol. Ribonucleoside-diphosphate reductase (GDP) (glutaredoxin), encoded by (OOMANIEK_02347 and (OOMANIEK_04702 and OOMANIEK_04703)) or ((OOMANIEK_04702 and OOMANIEK_04703) and OOMANIEK_02615) or ((OOMANIEK_04702 and OOMANIEK_04703) and OOMANIEK_03432) or ((OOMANIEK_04702 and OOMANIEK_04703) and OOMANIEK_00667).
- Reduced thioredoxin + GDP(3-) => Oxidized thioredoxin + dGDP(3-) + H2O in the cytosol. Ribonucleoside-diphosphate reductase (GDP), encoded by (OOMANIEK_00494 and (OOMANIEK_04188 and OOMANIEK_04189)) or (OOMANIEK_04629 and (OOMANIEK_04188 and OOMANIEK_04189)).
- GDP(3-) + hydron + phosphonatoenolpyruvate => GTP(4-) + pyruvate in the cytosol. Pyruvate Kinase (Anaerobic, GTP forming) (EC 2.7.1.40), encoded by OOMANIEK_03699. Rhea 30295.
- cytidine + GTP(4-) => cytidine 5'-monophosphate(2-) + GDP(3-) + hydron in the cytosol. cytidine kinase (GTP), encoded by OOMANIEK_03963. Rhea 28162.
- cytidine 5'-monophosphate(2-) + H2O => cytidine + phosphate in the cytosol. 5'-nucleotidase (CMP) (EC 3.1.3.5, 3.1.3.91), encoded by OOMANIEK_04780 or OOMANIEK_02089. Rhea 29367.
- ATP(4-) + cytidine => ADP(3-) + cytidine 5'-monophosphate(2-) + hydron in the cytosol. cytidine kinase (ATP) (EC 2.7.1.213, 2.7.1.48), encoded by OOMANIEK_03963. Rhea 24674.
- cytidine 5'-monophosphate(2-) + H2O => cytosine + D-ribofuranose 5-phosphate(2-) in the cytosol. CMP nucleosidase (EC 3.2.2.10), no gene assigned. Rhea 30075.
- 5,6-dihydrouracil + NAD(1-) <=> hydron + NADH(2-) + uracil in the cytosol. dihydrouracil dehydrogenase (NAD) (EC 1.3.1.1), encoded by OOMANIEK_04044 and OOMANIEK_04043. Rhea 20189.
- (Z)-3-aminoacrylate + H2O + hydron => 3-oxopropanoate + ammonium in the cytosol. 3-aminoacrylate hydrolase (EC 3.5.1.-), encoded by OOMANIEK_02570. Rhea 34947.
- hydron + 3-oxopropanoate + NADPH(4-) => 3-hydroxypropionate + NADP(3-) in the cytosol. malonic semialdehyde reductase (EC 1.1.1.-, 1.1.1.298), encoded by OOMANIEK_02569 or OOMANIEK_03118. Rhea 26438.
- 2 Flavodoxin reduced + ATP(4-) + 2 hydron => 2 Flavodoxin semi oxidized + dATP(4-) + H2O in the cytosol. Ribonucleoside-triphosphate reductase (ATP) (flavodoxin), encoded by (OOMANIEK_00335 and OOMANIEK_02099 and OOMANIEK_01116 and OOMANIEK_01115) or (OOMANIEK_00335 and OOMANIEK_04950 and OOMANIEK_01116 and OOMANIEK_01115) or (OOMANIEK_02099 and OOMANIEK_01116) or (OOMANIEK_04950 and OOMANIEK_01116).
- dATP(4-) + H2O => 2'-deoxyadenosine 5'-monophosphate(2-) + hydron + diphosphate(3-) in the cytosol. Nucleoside triphosphate pyrophosphorylase (datp) (EC 3.6.1.19, 3.6.1.9), encoded by OOMANIEK_03727 or OOMANIEK_04819. Rhea 28334.
- 2'-deoxyadenosine 5'-monophosphate(2-) + H2O => 2'-deoxyadenosine + phosphate in the cytosol. 5'-nucleotidase (dAMP) (EC 3.1.3.5, 3.1.3.89), encoded by OOMANIEK_04780 or OOMANIEK_04245. Rhea 29371.
- 2 Flavodoxin reduced + GTP(4-) + 2 hydron => 2 Flavodoxin semi oxidized + dGTP(4-) + H2O in the cytosol. Ribonucleoside-triphosphate reductase (GTP) (flavodoxin), encoded by (OOMANIEK_00335 and OOMANIEK_04950 and OOMANIEK_01116 and OOMANIEK_01115) or (OOMANIEK_04950 and OOMANIEK_01116) or (OOMANIEK_00335 and OOMANIEK_02099 and OOMANIEK_01116 and OOMANIEK_01115) or (OOMANIEK_02099 and OOMANIEK_01116).
- dGTP(4-) + H2O => 2'-deoxyguanosine 5'-monophosphate(2-) + hydron + diphosphate(3-) in the cytosol. Nucleoside triphosphate pyrophosphorylase (dgtp) (EC 3.6.1.-, 3.6.1.19, 3.6.1.9), encoded by OOMANIEK_01414 or OOMANIEK_04819. Rhea 28362.
- 2'-deoxyguanosine 5'-monophosphate(2-) + H2O => 2'-deoxyguanosine + phosphate in the cytosol. 5'-nucleotidase (dGMP) (EC 3.1.3.5, 3.1.3.89), encoded by OOMANIEK_04780 or OOMANIEK_04245 or OOMANIEK_00154. Rhea 29379.
- 2 Flavodoxin reduced + CTP(4-) + 2 hydron => 2 Flavodoxin semi oxidized + dCTP(4-) + H2O in the cytosol. Ribonucleoside-triphosphate reductase (CTP) (flavodoxin), encoded by (OOMANIEK_00335 and OOMANIEK_02099 and OOMANIEK_01116 and OOMANIEK_01115) or (OOMANIEK_00335 and OOMANIEK_04950 and OOMANIEK_01116 and OOMANIEK_01115) or (OOMANIEK_04950 and OOMANIEK_01116) or (OOMANIEK_02099 and OOMANIEK_01116).
- dCTP(4-) + H2O => 2'-deoxycytosine 5'-monophosphate(2-) + hydron + diphosphate(3-) in the cytosol. Nucleoside triphosphate pyrophosphorylase (dctp) (EC 3.6.1.12, 3.6.1.65, 3.6.1.9), encoded by OOMANIEK_04206 or OOMANIEK_04819 or OOMANIEK_03540. Rhea 22636.
- 2'-deoxycytosine 5'-monophosphate(2-) + H2O => 2'-deoxycytidine + phosphate in the cytosol. 5'-nucleotidase (dCMP) (EC 3.1.3.5, 3.1.3.89), encoded by OOMANIEK_04780 or OOMANIEK_04245. Rhea 29363.
- 2 Flavodoxin reduced + 2 hydron + UTP(4-) => 2 Flavodoxin semi oxidized + dUTP(4-) + H2O in the cytosol. Ribonucleoside-triphosphate reductase (UTP) (flavodoxin), encoded by (OOMANIEK_00335 and OOMANIEK_02099 and OOMANIEK_01116 and OOMANIEK_01115) or (OOMANIEK_00335 and OOMANIEK_04950 and OOMANIEK_01116 and OOMANIEK_01115) or (OOMANIEK_02099 and OOMANIEK_01116) or (OOMANIEK_04950 and OOMANIEK_01116).
- CDP(3-) + hydron + phosphonatoenolpyruvate => CTP(4-) + pyruvate in the cytosol. Pyruvate Kinase (Anaerobic, CTP forming) (EC 2.7.1.40), encoded by OOMANIEK_03699. Rhea 56952.
- CTP(4-) + H2O => cytidine 5'-monophosphate(2-) + hydron + diphosphate(3-) in the cytosol. Nucleoside triphosphate pyrophosphorylase (ctp) (EC 3.6.1.65, 3.6.1.8, 3.6.1.9), encoded by OOMANIEK_03540 or OOMANIEK_04819. Rhea 27762.
- 2 ATP(4-) + hydron => P(1),P(4)-bis(5'-adenosyl) tetraphosphate(4-) + diphosphate(3-) in the cytosol. Ap4A synthetase (EC 2.7.7), encoded by OOMANIEK_00937. Rhea 34935.
- P(1),P(4)-bis(5'-adenosyl) tetraphosphate(4-) + H2O => 2 ADP(3-) + 2 hydron in the cytosol. Ap4A hydrolase (EC 3.6.1.41), encoded by OOMANIEK_01367. Rhea 24252.
- hydron + phosphonatoenolpyruvate + UDP(3-) => pyruvate + UTP(4-) in the cytosol. Pyruvate Kinase (Anaerobic, UTP forming) (EC 2.7.1.40), encoded by OOMANIEK_03699. Rhea 56948.
- H2O + UTP(4-) => hydron + diphosphate(3-) + uridine 5'-monophosphate(2-) in the cytosol. Nucleoside triphosphate pyrophosphorylase (utp) (EC 3.6.1.8, 3.6.1.9), encoded by OOMANIEK_04819 or OOMANIEK_00005. Rhea 29395.
- dTDP(3-) + hydron + phosphonatoenolpyruvate => dTTP(4-) + pyruvate in the cytosol. Pyruvate Kinase (Anaerobic, dTTP forming), encoded by OOMANIEK_03699.
- dTTP(4-) + H2O => dTMP(2-) + hydron + diphosphate(3-) in the cytosol. Nucleoside triphosphate pyrophosphorylase (dttp) (EC 3.6.1.19, 3.6.1.9), encoded by OOMANIEK_04819 or OOMANIEK_04206 or OOMANIEK_00005. Rhea 28534.
- hydron + NADH(2-) + dioxygen + uracil => NAD(1-) + ureidoperacrylic acid in the cytosol. pyrimidine oxygenase, encoded by OOMANIEK_02568 and OOMANIEK_02573.
- H2O + NAD(1-) + 7H-xanthine => hydron + NADH(2-) + 7H-purine-2,6,8-triol in the cytosol. xanthine dehydrogenase (EC 1.17.1.4), encoded by OOMANIEK_04921 and OOMANIEK_04922 and OOMANIEK_04923.
- dATP(4-) + H2O + hydron => dITP(4-) + ammonium in the cytosol. dATP amine hydrolysis (spontaneous), spontaneous (no gene).
- dITP(4-) + H2O => 2'-deoxyinosine 5'-phosphate(2-) + hydron + diphosphate(3-) in the cytosol. Nucleoside triphosphate pyrophosphorylase (ditp) (EC 3.6.1.-, 3.6.1.66), encoded by OOMANIEK_05018. Rhea 28342.
- 2'-deoxyinosine 5'-phosphate(2-) + H2O => 2'-deoxyinosine + phosphate in the cytosol. 5'-nucleotidase (dIMP), encoded by OOMANIEK_04780 or OOMANIEK_04245 or OOMANIEK_00154. Rhea 29383.
- ATP(4-) + H2O + hydron => ITP(4-) + ammonium in the cytosol. ATP amine hydrolysis (spontaneous) (EC 3.5.4.17, 3.5.4.18), spontaneous (no gene). Rhea 13037.
- H2O + ITP(4-) => hydron + IMP(2-) + diphosphate(3-) in the cytosol. Nucleoside triphosphate pyrophosphorylase (itp), encoded by OOMANIEK_05018. Rhea 29399.
- GTP(4-) + H2O + hydron => ammonium + XTP(4-) in the cytosol. GTP amine hydrolysis (spontaneous), spontaneous (no gene).
- H2O + XTP(4-) => hydron + diphosphate(3-) + 5'-xanthylate(2-) in the cytosol. Nucleoside triphosphate pyrophosphorylase (xtp), encoded by OOMANIEK_05018. Rhea 28610.
- carbamate + 2 hydron => CO2 + ammonium in the cytosol. carbamate deaminase (EC 3.5.1.110, 4.2.1.104), spontaneous (no gene). Rhea 15649.
- H2O + XTP(4-) => hydron + phosphate + XDP(3-) in the cytosol. nucleoside-triphosphatase (XTP) (EC 3.6.1), encoded by OOMANIEK_01310. Rhea 28406.
- H2O + ITP(4-) => hydron + IDP(3-) + phosphate in the cytosol. nucleoside-triphosphatase (ITP) (EC 3.6.1, 3.6.1.5), encoded by OOMANIEK_01034 or OOMANIEK_01310. Rhea 28330.
- dITP(4-) + H2O => 2'-deoxyinosine 5'-diphosphate(3-) + hydron + phosphate in the cytosol. nucleoside-triphosphatase (dITP), encoded by OOMANIEK_01310. Rhea 30859.
- NADH(2-) + (Z)-3-aminoperacrylic acid => (Z)-3-aminoacrylate + H2O + NAD(1-) in the cytosol. peroxyaminoacrylate reductase, encoded by OOMANIEK_02571.
- H2O + ureidoperacrylic acid => carbamate + hydron + (Z)-3-aminoperacrylic acid in the cytosol. peroxyureidoacrylate hydrolase (EC 3.5.1.110), encoded by OOMANIEK_02572.
- CTP(4-) + H2O => CDP(3-) + hydron + phosphate in the cytosol. nucleoside-triphosphatase (CTP) (EC 3.6.1.15, 3.6.1.5), encoded by OOMANIEK_01034. Rhea 29387.
- CDP(3-) + H2O => cytidine 5'-monophosphate(2-) + hydron + phosphate in the cytosol. nucleoside-diphosphatase (CDP) (EC 3.6.1.5, 3.6.1.6), encoded by OOMANIEK_00663. Rhea 64880.
- Reduced thioredoxin + CDP(3-) => Oxidized thioredoxin + dCDP(3-) + H2O in the cytosol. Ribonucleoside-diphosphate reductase (CDP), encoded by (OOMANIEK_00494 and (OOMANIEK_04188 and OOMANIEK_04189)) or (OOMANIEK_04629 and (OOMANIEK_04188 and OOMANIEK_04189)).
- Glutaredoxin (reduced) + CDP(3-) => Glutaredoxin (oxidized) + dCDP(3-) + H2O in the cytosol. Ribonucleoside-diphosphate reductase (CDP) (glutaredoxin), encoded by (OOMANIEK_02347 and (OOMANIEK_04702 and OOMANIEK_04703)) or ((OOMANIEK_04702 and OOMANIEK_04703) and OOMANIEK_00667) or ((OOMANIEK_04702 and OOMANIEK_04703) and OOMANIEK_02615) or ((OOMANIEK_04702 and OOMANIEK_04703) and OOMANIEK_03432).
- dGTP(4-) + H2O => 2'-deoxyguanosine + triphosphate(4-) in the cytosol. Nucleoside triphosphate tripolyhydrolase (EC 3.1.5.1), encoded by OOMANIEK_01475. Rhea 15193.
- GTP(4-) + H2O => guanosine 5'-monophosphate(2-) + hydron + diphosphate(3-) in the cytosol. Nucleoside triphosphate pyrophosphorylase (gtp), encoded by OOMANIEK_01414 or OOMANIEK_04819. Rhea 29391.
- GTP(4-) + H2O => guanosine + triphosphate(4-) in the cytosol. Nucleoside triphosphate tripolyhydrolase, encoded by OOMANIEK_01475. Rhea 30559.
- ATP(4-) + guanosine => ADP(3-) + guanosine 5'-monophosphate(2-) + hydron in the cytosol. guanosine kinase (EC 2.7.1.73), encoded by OOMANIEK_01843. Rhea 27710.
- GTP(4-) + H2O => GDP(3-) + hydron + phosphate in the cytosol. nucleoside-triphosphatase (GTP) (EC 3.6.1.15, 3.6.1.5, 3.6.5.1), encoded by OOMANIEK_01034 or OOMANIEK_01251 or OOMANIEK_04757 or OOMANIEK_04972 or OOMANIEK_04071 or OOMANIEK_00691 or OOMANIEK_01047. Rhea 19669.
- GTP(4-) => 3',5'-cyclic GMP(1-) + diphosphate(3-) in the cytosol. guanylate cyclase (EC 4.6.1.1, 4.6.1.2), no gene assigned. Rhea 13665.
- 3',5'-cyclic GMP(1-) + H2O => guanosine 5'-monophosphate(2-) + hydron in the cytosol. 3',5'-cyclic-nucleotide phosphodiesterase (EC 3.1.4.17, 3.1.4.35), encoded by OOMANIEK_03179. Rhea 16957.
- 2 GTP(4-) => c-di-GMP(2-) + 2 diphosphate(3-) in the cytosol. diguanylate cyclase, encoded by OOMANIEK_03045 or OOMANIEK_03566 or OOMANIEK_03178 or (((OOMANIEK_03964 and OOMANIEK_03965) and OOMANIEK_01751) and OOMANIEK_03809). Rhea 24898.
- H2O + inosine => hypoxanthine + D-ribofuranose in the cytosol. Inosine hydrolase (EC 3.2.2.1, 3.2.2.2, 3.2.2.8), encoded by OOMANIEK_01345. Rhea 16657.
- adenine + 5-O-phosphonato-alpha-D-ribofuranosyl diphosphate(5-) => adenosine 5'-monophosphate(2-) + diphosphate(3-) in the cytosol. adenine phosphoribosyltransferase (EC 2.4.2.7, 2.4.2.8), encoded by OOMANIEK_01835. Rhea 16609.
- adenosine 5'-monophosphate(2-) + H2O => adenosine + phosphate in the cytosol. 5'-nucleotidase (AMP) (EC 3.1.3.5), encoded by OOMANIEK_04780 or OOMANIEK_00154 or OOMANIEK_02089. Rhea 29375.
- adenosine + ATP(4-) => ADP(3-) + adenosine 5'-monophosphate(2-) + hydron in the cytosol. adenosine kinase (EC 2.7.1.20, 2.7.1.74), encoded by OOMANIEK_01840. Rhea 20824.
- adenosine 5'-monophosphate(2-) + H2O => adenine + D-ribofuranose 5-phosphate(2-) in the cytosol. AMP nucleosidase (EC 3.2.2.4), encoded by OOMANIEK_03845. Rhea 20129.
- H2O + xanthosine => D-ribofuranose + 7H-xanthine in the cytosol. Xanthosine hydrolase (EC 3.2.2.1), encoded by OOMANIEK_01345.
- H2O + UDP(3-) => hydron + phosphate + uridine 5'-monophosphate(2-) in the cytosol. nucleoside-diphosphatase (UDP) (EC 3.1.3.2, 3.6.1.5, 3.6.1.6), encoded by OOMANIEK_00663. Rhea 64876.
- Reduced thioredoxin + UDP(3-) => Oxidized thioredoxin + dUDP(3-) + H2O in the cytosol. Ribonucleoside-diphosphate reductase (UDP), encoded by (OOMANIEK_00494 and (OOMANIEK_04188 and OOMANIEK_04189)) or ((OOMANIEK_04188 and OOMANIEK_04189) and OOMANIEK_04629).
- Glutaredoxin (reduced) + UDP(3-) => Glutaredoxin (oxidized) + dUDP(3-) + H2O in the cytosol. Ribonucleoside-diphosphate reductase (UDP) (glutaredoxin), encoded by (OOMANIEK_02347 and (OOMANIEK_04702 and OOMANIEK_04703)) or ((OOMANIEK_04702 and OOMANIEK_04703) and OOMANIEK_00667) or ((OOMANIEK_04702 and OOMANIEK_04703) and OOMANIEK_03432) or ((OOMANIEK_04702 and OOMANIEK_04703) and OOMANIEK_02615).
- P(1),P(5)-bis(5'-adenosyl) pentaphosphate(5-) + H2O => ADP(3-) + ATP(4-) + 2 hydron in the cytosol. Ap5A hydrolase (EC 3.6.1.61), encoded by OOMANIEK_01367. Rhea 30527.
- ATP(4-) + H2O => adenosine 5'-monophosphate(2-) + hydron + diphosphate(3-) in the cytosol. Nucleoside triphosphate pyrophosphorylase (atp) (EC 3.6.1.8, 3.6.1.9), encoded by OOMANIEK_04819 or OOMANIEK_02402. Rhea 14245.
- ATP(4-) => 3',5'-cyclic AMP(1-) + diphosphate(3-) in the cytosol. adenylate cyclase (EC 4.6.1.1), encoded by OOMANIEK_00467. Rhea 15389.
- 3',5'-cyclic AMP(1-) + H2O => adenosine 5'-monophosphate(2-) + hydron in the cytosol. 3',5'-cyclic-nucleotide phosphodiesterase (EC 3.1.4.17, 3.1.4.53), encoded by OOMANIEK_03179 or OOMANIEK_05101. Rhea 25277.
- P(1),P(4)-bis(5'-guanosyl) tetraphosphate(4-) + H2O => 2 GDP(3-) + 2 hydron in the cytosol. Gp4G hydrolase, encoded by OOMANIEK_01367. Rhea 30203.
- GTP(4-) + H2O => GDP(3-) + hydron + phosphate in the periplasm. nucleoside-triphosphatase (GTP) (periplasm) (EC 3.6.1.15, 3.6.1.5, 3.6.5.1), encoded by OOMANIEK_02543. Rhea 19669.
- 2'-deoxyguanosine 5'-monophosphate(2-) + H2O => 2'-deoxyguanosine + phosphate in the periplasm. 5'-nucleotidase (dGMP) (EC 3.1.3.5, 3.1.3.89), encoded by OOMANIEK_00865 or OOMANIEK_01846. Rhea 29379.
- 2',3'-cyclic UMP(1-) + H2O => 3'-UMP(2-) + hydron in the periplasm. 2',3'-cyclic-nucleotide phosphodiesterase (UMP) (periplasm) (EC 3.1.4.16), encoded by OOMANIEK_01090. Rhea 27878.
- 3'-UMP(2-) + H2O => phosphate + uridine in the periplasm. 3'-nucleotidase (UMP) (periplasm) (EC 3.1.3.6), encoded by OOMANIEK_01090 or OOMANIEK_01749. Rhea 27890.
- 2',3'-cyclic CMP(1-) + H2O => 3'-CMP(2-) + hydron in the periplasm. 2',3'-cyclic-nucleotide phosphodiesterase (CMP) (periplasm) (EC 3.1.4.16), encoded by OOMANIEK_01090. Rhea 27882.
- 3'-CMP(2-) + H2O => cytidine + phosphate in the periplasm. 3'-nucleotidase (CMP) (periplasm) (EC 3.1.3.6), encoded by OOMANIEK_01090 or OOMANIEK_01749 or OOMANIEK_01749. Rhea 27894.
- 2',3'-cyclic GMP(1-) + H2O => guanosine 3'-monophosphate(2-) + hydron in the periplasm. 2',3'-cyclic-nucleotide phosphodiesterase (GMP) (periplasm) (EC 3.1.4.16), encoded by OOMANIEK_01090. Rhea 27858.
- guanosine 3'-monophosphate(2-) + H2O => guanosine + phosphate in the periplasm. 3'-nucleotidase (GMP) (periplasm) (EC 3.1.3.6), encoded by OOMANIEK_01090 or OOMANIEK_01749. Rhea 27862.
- H2O + 5'-xanthylate(2-) => phosphate + xanthosine in the periplasm. 5'-nucleotidase (XMP) (EC 3.1.3.5), encoded by OOMANIEK_00865 or OOMANIEK_01846. Rhea 28530.
- dUMP(2-) + H2O => 2'-deoxyuridine + phosphate in the periplasm. 5'-nucleotidase (dUMP) (EC 3.1.3.5, 3.1.3.89), encoded by OOMANIEK_01846 or OOMANIEK_00865. Rhea 29355.
- H2O + uridine 5'-monophosphate(2-) => phosphate + uridine in the periplasm. 5'-nucleotidase (UMP) (EC 3.1.3.5), encoded by OOMANIEK_00865 or OOMANIEK_01846 or OOMANIEK_01749. Rhea 29359.
- 2'-deoxycytosine 5'-monophosphate(2-) + H2O => 2'-deoxycytidine + phosphate in the periplasm. 5'-nucleotidase (dCMP) (EC 3.1.3.5, 3.1.3.89), encoded by OOMANIEK_01846 or OOMANIEK_00865. Rhea 29363.
- cytidine 5'-monophosphate(2-) + H2O => cytidine + phosphate in the periplasm. 5'-nucleotidase (CMP) (EC 3.1.3.5, 3.1.3.91), encoded by OOMANIEK_01846 or OOMANIEK_00865 or OOMANIEK_01749. Rhea 29367.
- dTMP(2-) + H2O => phosphate + thymidine in the periplasm. 5'-nucleotidase (dTMP) (EC 3.1.3.35, 3.1.3.5, 3.1.3.89), encoded by OOMANIEK_00865 or OOMANIEK_01846. Rhea 11080.
- 2'-deoxyadenosine 5'-monophosphate(2-) + H2O => 2'-deoxyadenosine + phosphate in the periplasm. 5'-nucleotidase (dAMP) (EC 3.1.3.5, 3.1.3.89), encoded by OOMANIEK_01846 or OOMANIEK_00865. Rhea 29371.
- adenosine 5'-monophosphate(2-) + H2O => adenosine + phosphate in the periplasm. 5'-nucleotidase (AMP) (EC 3.1.3.5), encoded by OOMANIEK_01846 or OOMANIEK_00865 or OOMANIEK_01749. Rhea 29375.
- guanosine 5'-monophosphate(2-) + H2O => guanosine + phosphate in the periplasm. 5'-nucleotidase (GMP) (EC 3.1.3.5), encoded by OOMANIEK_01846 or OOMANIEK_00865 or OOMANIEK_01749. Rhea 27714.
- 2'-deoxyinosine 5'-phosphate(2-) + H2O => 2'-deoxyinosine + phosphate in the periplasm. 5'-nucleotidase (dIMP) (periplasm), encoded by OOMANIEK_01846 or OOMANIEK_00865. Rhea 29383.
- 2',3'-cyclic AMP(1-) + H2O => 3'-AMP(2-) + hydron in the periplasm. 2',3'-cyclic-nucleotide phosphodiesterase (AMP) (periplasm) (EC 3.1.4.16), encoded by OOMANIEK_01090. Rhea 27886.
- 3'-AMP(2-) + H2O => adenosine + phosphate in the periplasm. 3'-nucleotidase (AMP) (periplasm) (EC 3.1.3.6), encoded by OOMANIEK_01090 or OOMANIEK_01749. Rhea 27898.
- H2O + IMP(2-) => inosine + phosphate in the periplasm. 5'-nucleotidase (IMP) (EC 3.1.3.5, 3.1.3.99), encoded by OOMANIEK_01846 or OOMANIEK_00865. Rhea 27718.
- pGpG(3-) + H2O => 2 guanosine 5'-monophosphate(2-) + hydron in the cytosol. linear diguanylate phosphodiesterase, encoded by OOMANIEK_02987.

Genes: OOMANIEK_03963, OOMANIEK_01620, OOMANIEK_01439, OOMANIEK_01840, OOMANIEK_04564, OOMANIEK_00438, OOMANIEK_01298, OOMANIEK_01300, OOMANIEK_02769, OOMANIEK_00663, OOMANIEK_01414, OOMANIEK_04819, OOMANIEK_01475, OOMANIEK_04453, OOMANIEK_04629, OOMANIEK_04188, OOMANIEK_04189, OOMANIEK_00494, OOMANIEK_04870, OOMANIEK_02854, OOMANIEK_01843, OOMANIEK_04780, OOMANIEK_01289, OOMANIEK_02089, OOMANIEK_04245, OOMANIEK_02407, OOMANIEK_01485, OOMANIEK_04543, OOMANIEK_00154, OOMANIEK_01835, OOMANIEK_03400, OOMANIEK_00612, OOMANIEK_04938, OOMANIEK_00632, OOMANIEK_02648, OOMANIEK_00152, OOMANIEK_05103, OOMANIEK_03845, OOMANIEK_04206, OOMANIEK_03540, OOMANIEK_02402, OOMANIEK_00005, OOMANIEK_04040, OOMANIEK_03962, OOMANIEK_01703, OOMANIEK_02057, OOMANIEK_01367, OOMANIEK_00467, OOMANIEK_01034, OOMANIEK_01251, OOMANIEK_04757, OOMANIEK_04972, OOMANIEK_04071, OOMANIEK_00691, OOMANIEK_01047, OOMANIEK_02543, OOMANIEK_00865, OOMANIEK_01846, OOMANIEK_02347, OOMANIEK_04702, OOMANIEK_04703, OOMANIEK_00667, OOMANIEK_02615, OOMANIEK_03432, OOMANIEK_01090, OOMANIEK_01749, OOMANIEK_05018, OOMANIEK_01345, OOMANIEK_03727, OOMANIEK_04921, OOMANIEK_04922, OOMANIEK_04923, OOMANIEK_00640, OOMANIEK_03179, OOMANIEK_05101, OOMANIEK_01310, OOMANIEK_04044, OOMANIEK_04043, OOMANIEK_03045, OOMANIEK_03566, OOMANIEK_03178, OOMANIEK_03964, OOMANIEK_03965, OOMANIEK_01751, OOMANIEK_03809, OOMANIEK_02570, OOMANIEK_02987, OOMANIEK_00335, OOMANIEK_02099, OOMANIEK_01116, OOMANIEK_01115, OOMANIEK_04950, OOMANIEK_02569, OOMANIEK_03118, OOMANIEK_03699, OOMANIEK_02572, OOMANIEK_00937, OOMANIEK_02571, OOMANIEK_02568, OOMANIEK_02573

Subsystem: Nucleotide Salvage Pathway